Fatty acid elongation in an organism or community that the file does not name
Subsystem of Flavobacterium_sp_S21_bc17_testmultiplegenomes (TheMEMOLab/SalmonMicrobialGenomeAtlas_SMGA), a genome-scale metabolic model of an organism or community that the file does not name. It holds 18 reactions and 7 genes.
The model file names no subsystems; reactions are grouped by the subsystem or pathway that their identifiers have in BiGG, VMH, KEGG or MetaCyc, so a group may be only a fragment of its pathway.

1. butanoyl CoA acetyl CoA C butanoyltransferase, EC 2.3.1.16, 2.3.1.9
   Acetyl-CoA + Butanoyl-CoA ⇌ Coenzyme A + 3-Oxohexanoyl-CoA  (cytosol)
   Genes: Flavobacterium_sp._S21_bc17__testmultiplegenomes.RAST.CDS.1568 or Flavobacterium_sp._S21_bc17__testmultiplegenomes.RAST.CDS.1170 or Flavobacterium_sp._S21_bc17__testmultiplegenomes.RAST.CDS.1006

2. S hydroxyhexanoyl CoA NAD plus oxidoreductase, EC 1.1.1.211, 1.1.1.35
   Nicotinamide adenine dinucleotide + (S)-3-Hydroxyhexanoyl-CoA ⇌ H+ + Nicotinamide adenine dinucleotide - reduced + 3-Oxohexanoyl-CoA  (cytosol)
   Genes: (Flavobacterium_sp._S21_bc17__testmultiplegenomes.RAST.CDS.2307 or Flavobacterium_sp._S21_bc17__testmultiplegenomes.RAST.CDS.2333) or Flavobacterium_sp._S21_bc17__testmultiplegenomes.RAST.CDS.1007

3. Octanoyl CoA acetyl CoA C acyltransferase, EC 2.3.1.16
   Acetyl-CoA + Octanoyl-CoA (n-C8:0CoA) ⇌ Coenzyme A + 3-Oxodecanoyl-CoA  (cytosol)
   Genes: Flavobacterium_sp._S21_bc17__testmultiplegenomes.RAST.CDS.1568 or Flavobacterium_sp._S21_bc17__testmultiplegenomes.RAST.CDS.1568 or Flavobacterium_sp._S21_bc17__testmultiplegenomes.RAST.CDS.1006

4. S hydroxydecanoyl CoA NAD plus oxidoreductase, EC 1.1.1.211, 1.1.1.35
   Nicotinamide adenine dinucleotide + (S)-3-Hydroxydecanoyl-CoA ⇌ H+ + Nicotinamide adenine dinucleotide - reduced + 3-Oxodecanoyl-CoA  (cytosol)
   Genes: Flavobacterium_sp._S21_bc17__testmultiplegenomes.RAST.CDS.1007

5. myristoyl CoA acetylCoA C myristoyltransferase, EC 2.3.1.155, 2.3.1.16
   Acetyl-CoA + Tetradecanoyl-CoA (n-C14:0CoA) ⇌ Coenzyme A + 3-Oxohexadecanoyl-CoA  (cytosol)
   Genes: Flavobacterium_sp._S21_bc17__testmultiplegenomes.RAST.CDS.1568 or Flavobacterium_sp._S21_bc17__testmultiplegenomes.RAST.CDS.1006

6. S 3 Hydroxyhexadecanoyl CoA NAD plus oxidoreductase, EC 1.1.1.211, 1.1.1.35
   Nicotinamide adenine dinucleotide + (S)-3-Hydroxyhexadecanoyl-CoA ⇌ H+ + Nicotinamide adenine dinucleotide - reduced + 3-Oxohexadecanoyl-CoA  (cytosol)
   Genes: Flavobacterium_sp._S21_bc17__testmultiplegenomes.RAST.CDS.1007

7. S 3 Hydroxydodecanoyl CoA hydro lyase, EC 4.2.1.17, 4.2.1.74
   (S)-3-Hydroxydodecanoyl-CoA ⇌ H2O + Trans-Dodec-2-enoyl-CoA  (cytosol)
   Genes: Flavobacterium_sp._S21_bc17__testmultiplegenomes.RAST.CDS.3790

8. S 3 Hydroxyhexadecanoyl CoA hydro lyase, EC 4.2.1.17, 4.2.1.74
   (S)-3-Hydroxyhexadecanoyl-CoA ⇌ H2O + Trans-Hexadec-2-enoyl-CoA  (cytosol)
   Genes: Flavobacterium_sp._S21_bc17__testmultiplegenomes.RAST.CDS.3790

9. S 3 Hydroxytetradecanoyl CoA hydro lyase, EC 4.2.1.17, 4.2.1.74
   (S)-3-Hydroxytetradecanoyl-CoA ⇌ H2O + Trans-Tetradec-2-enoyl-CoA  (cytosol)
   Genes: Flavobacterium_sp._S21_bc17__testmultiplegenomes.RAST.CDS.3790

10. S 3 hydroxydodecanoyl CoA NAD plus oxidoreductase, EC 1.1.1.211, 1.1.1.35
   Nicotinamide adenine dinucleotide + (S)-3-Hydroxydodecanoyl-CoA ⇌ H+ + Nicotinamide adenine dinucleotide - reduced + 3-Oxododecanoyl-CoA  (cytosol)
   Genes: Flavobacterium_sp._S21_bc17__testmultiplegenomes.RAST.CDS.1007

11. Decanoyl CoA acetyl CoA C acyltransferase, EC 2.3.1.16
   Acetyl-CoA + Decanoyl-CoA (n-C10:0CoA) ⇌ Coenzyme A + 3-Oxododecanoyl-CoA  (cytosol)
   Genes: Flavobacterium_sp._S21_bc17__testmultiplegenomes.RAST.CDS.1568 or Flavobacterium_sp._S21_bc17__testmultiplegenomes.RAST.CDS.1568 or Flavobacterium_sp._S21_bc17__testmultiplegenomes.RAST.CDS.1006

12. S Hydroxydecanoyl CoA hydro lyase, EC 4.2.1.17, 4.2.1.74
   (S)-3-Hydroxydecanoyl-CoA ⇌ H2O + Trans-Dec-2-enoyl-CoA  (cytosol)
   Genes: Flavobacterium_sp._S21_bc17__testmultiplegenomes.RAST.CDS.3790

13. S hydroxyoctanoyl CoA NAD plus oxidoreductase, EC 1.1.1.211, 1.1.1.35
   Nicotinamide adenine dinucleotide + (S)-3-Hydroxyoctanoyl-CoA ⇌ H+ + Nicotinamide adenine dinucleotide - reduced + 3-Oxooctanoyl-CoA  (cytosol)
   Genes: Flavobacterium_sp._S21_bc17__testmultiplegenomes.RAST.CDS.1007

14. Hexanoyl CoA acetyl CoA C acyltransferase, EC 2.3.1.16
   Acetyl-CoA + Hexanoyl-CoA (n-C6:0CoA) ⇌ Coenzyme A + 3-Oxooctanoyl-CoA  (cytosol)
   Genes: Flavobacterium_sp._S21_bc17__testmultiplegenomes.RAST.CDS.1568 or Flavobacterium_sp._S21_bc17__testmultiplegenomes.RAST.CDS.1006

15. S Hydroxyoctanoyl CoA hydro lyase, EC 4.2.1.17, 4.2.1.74
   (S)-3-Hydroxyoctanoyl-CoA ⇌ H2O + Trans-Oct-2-enoyl-CoA  (cytosol)
   Genes: Flavobacterium_sp._S21_bc17__testmultiplegenomes.RAST.CDS.3790

16. S Hydroxyhexanoyl CoA hydro lyase, EC 4.2.1.-, 4.2.1.17, 4.2.1.74
   (S)-3-Hydroxyhexanoyl-CoA ⇌ H2O + Trans-Hex-2-enoyl-CoA  (cytosol)
   Genes: Flavobacterium_sp._S21_bc17__testmultiplegenomes.RAST.CDS.3790

17. Lauroyl CoA acetyl CoA C acyltransferase, EC 2.3.1.16
   Acetyl-CoA + Dodecanoyl-CoA (n-C12:0CoA) ⇌ Coenzyme A + 3-Oxotetradecanoyl-CoA  (cytosol)
   Genes: Flavobacterium_sp._S21_bc17__testmultiplegenomes.RAST.CDS.1568 or Flavobacterium_sp._S21_bc17__testmultiplegenomes.RAST.CDS.1568

18. S 3 Hydroxytetradecanoyl CoA NAD plus oxidoreductase, EC 1.1.1.211, 1.1.1.35
   Nicotinamide adenine dinucleotide + (S)-3-Hydroxytetradecanoyl-CoA ⇌ H+ + Nicotinamide adenine dinucleotide - reduced + 3-Oxotetradecanoyl-CoA  (cytosol)
   Genes: Flavobacterium_sp._S21_bc17__testmultiplegenomes.RAST.CDS.1007

Genes: Flavobacterium_sp._S21_bc17__testmultiplegenomes.RAST.CDS.1568, Flavobacterium_sp._S21_bc17__testmultiplegenomes.RAST.CDS.1170, Flavobacterium_sp._S21_bc17__testmultiplegenomes.RAST.CDS.1006, Flavobacterium_sp._S21_bc17__testmultiplegenomes.RAST.CDS.3790, Flavobacterium_sp._S21_bc17__testmultiplegenomes.RAST.CDS.1007, Flavobacterium_sp._S21_bc17__testmultiplegenomes.RAST.CDS.2307, Flavobacterium_sp._S21_bc17__testmultiplegenomes.RAST.CDS.2333